# Cardiolipin Biosynthesis CL(i-12:0/a-21:0/a-13:0/i-19:0) (SMP0050445, PW051353)

Organism: Homo sapiens
Category: Disease

## Reactions and transport
1. NADH + Dihydroxyacetone phosphate + Hydrogen Ion => NAD + Glycerol 3-phosphate; enzyme: Glycerol-3-phosphate dehydrogenase [NAD(+)], cytoplasmic (GPD1)
2. Isododecanoyl-CoA + Glycerol 3-phosphate => Coenzyme A + LPA(i-12:0/0:0); enzyme: Glycerol-3-phosphate acyltransferase 1, mitochondrial (GPAM)
3. LPA(i-12:0/0:0) + Anteisoheneicosanoyl-CoA => Coenzyme A + PA(i-12:0/a-21:0); enzyme: 1-acyl-sn-glycerol-3-phosphate acyltransferase epsilon (AGPAT5)
4. Cytidine triphosphate + PA(i-12:0/a-21:0) => CDP-DG(i-12:0/a-21:0) + Pyrophosphate; enzyme: Phosphatidate cytidylyltransferase 2 (CDS2); EC 2.7.7.41
5. CDP-DG(i-12:0/a-21:0) + Glycerol 3-phosphate => Cytidine monophosphate + PGP(i-12:0/a-21:0); enzyme: CDP-diacylglycerol--glycerol-3-phosphate 3-phosphatidyltransferase, mitochondrial (PGS1); EC 2.7.8.5
6. Water + PGP(i-12:0/a-21:0) => Phosphate + PG(i-12:0/a-21:0); enzyme: Phosphatidylglycerophosphatase and protein-tyrosine phosphatase 1 (PTPMT1)
7. CDP-DG(a-13:0/i-19:0) + PG(i-12:0/a-21:0) => CL(i-12:0/a-21:0/a-13:0/i-19:0) + Cytidine monophosphate; enzyme: Cardiolipin synthase (CRLS1)

## Linked pathways
Glycolysis via Dihydroxyacetone phosphate

## Proteins
Phosphatidate cytidylyltransferase 2 (CDS2, O95674); Cardiolipin synthase (CRLS1, Q9UJA2); CDP-diacylglycerol--glycerol-3-phosphate 3-phosphatidyltransferase, mitochondrial (PGS1, Q32NB8); Glycerol-3-phosphate acyltransferase 1, mitochondrial (GPAM, Q9HCL2); Glycerol-3-phosphate dehydrogenase [NAD(+)], cytoplasmic (GPD1, P21695); Phosphatidylglycerophosphatase and protein-tyrosine phosphatase 1 (PTPMT1, Q8WUK0); 1-acyl-sn-glycerol-3-phosphate acyltransferase epsilon (AGPAT5, Q9NUQ2)

## Metabolites
Anteisoheneicosanoyl-CoA; CDP-DG(a-13:0/i-19:0); CDP-DG(i-12:0/a-21:0); CL(i-12:0/a-21:0/a-13:0/i-19:0); Coenzyme A; Cytidine monophosphate; Cytidine triphosphate; Dihydroxyacetone phosphate; Glycerol 3-phosphate; Hydrogen Ion; Isododecanoyl-CoA; LPA(i-12:0/0:0); NAD; NADH; PA(i-12:0/a-21:0); PG(i-12:0/a-21:0); PGP(i-12:0/a-21:0); Phosphate; Pyrophosphate; Water

## Summary
Cardiolipin (CL) is an important component of the inner mitochondrial membrane where it constitutes about 20% of the total lipid composition. It is essential for the optimal function of numerous enzymes that are involved in mitochondrial energy metabolism. (Wikipedia) Cardiolipin biosynthesis occurs mainly in the mitochondria, but there also exists an alternative synthesis route for CDP-diacylglycerol that takes place in the endoplasmic reticulum. This second route may supplement this pathway. All membrane-localized enzymes are coloured dark green in the image. First, dihydroxyacetone phosphate (or glycerone phosphate) from glycolysis is used by the cytosolic enzyme glycerol-3-phosphate dehydrogenase [NAD(+)] to synthesize sn-glycerol 3-phosphate. Second, the mitochondrial outer membrane enzyme glycerol-3-phosphate acyltransferase esterifies an acyl-group to the sn-1 position of sn-glycerol 3-phosphate to form 1-acyl-sn-glycerol 3-phosphate (lysophosphatidic acid or LPA). Third, the enzyme 1-acyl-sn-glycerol-3-phosphate acyltransferase converts LPA into phosphatidic acid (PA or 1,2-diacyl-sn-glycerol 3-phosphate) by esterifying an acyl-group to the sn-2 position of the glycerol backbone. PA is then transferred to the inner mitochondrial membrane to continue cardiolipin synthesis. Fourth, magnesium-dependent phosphatidate cytidylyltransferase catalyzes the conversion of PA into CDP-diacylglycerol. Fifth, CDP-diacylglycerol--glycerol-3-phosphate 3-phosphatidyltransferase synthesizes phosphatidylglycerophosphate (PGP). Sixth, phosphatidylglycerophosphatase and protein-tyrosine phosphatase dephosphorylates PGP to form phosphatidylglycerol (PG). Last, cardiolipin synthase catalyzes the synthesis of cardiolipin by transferring a phosphatidyl group from a second CDP-diacylglycerol to PG. It requires a divalent metal cation cofactor. Newly synthesized cardiolipins undergo remodeling, a process carried out by the enzyme tafazzin. A mutated tafazzin gene disrupts this post-synthetic remodeling and causes Barth syndrome (BTHS), an X-linked human disease (PMID: 16973164). BTHS patients seem to lack acyl specificity and consequently, many potential cardiolipin species can exist (PMID: 16226238).

## References
PMID 16678169, PMID 21173190, PMID 22409430, PMID 18238778, PMID 16460752, PMID 24549054, PMID 7772607, PMID 14702039, PMID 17974005